Menaquinone and Phylloquinone Biosynthesis in Staphylococcus aureus subsp. aureus MSSA476
Subsystem of Staphylococcus_aureus_subsp._aureus_MSSA476_SEED_model (yw595/SEED), a genome-scale metabolic model of Staphylococcus aureus subsp. aureus MSSA476. It holds 8 reactions and 9 genes.

1. Chorismate hydroxymutase (rxn01258), EC 5.4.4.2
   Chorismate <-> Isochorismate  (cytosol)
   Genes: peg.2652

2. 2-succinyl-5-enolpyruvyl-6-hydroxy-3-cyclohexene-1-carboxylate (rxn11702), EC 2.2.1.9
   2-Oxoglutarate + H+ + Isochorismate -> CO2 + 2-Succinyl-5-enolpyruvyl-6-hydroxy-3-cyclohexene-1-carboxylate  (cytosol)
   Genes: peg.971

3. 2-succinyl-6-hydroxy-2,4-cyclohexadiene-1-carboxylate synthase (rxn11703), EC 4.2.99.20
   2-Succinyl-5-enolpyruvyl-6-hydroxy-3-cyclohexene-1-carboxylate -> Pyruvate + SHCHC  (cytosol)
   Genes: peg.972

4. O-succinylbenzoate-CoA synthase (rxn02832), EC 4.2.1.-
   SHCHC -> H2O + Succinylbenzoate  (cytosol)
   Genes: peg.1703

5. O-Succinylbenzoate:CoA ligase (AMP-forming) (rxn02831), EC 6.2.1.26
   ATP + CoA + H+ + Succinylbenzoate -> PPi + AMP + Succinylbenzoyl-CoA  (cytosol)
   Genes: peg.1704

6. rxn05024, EC 4.1.3.36
   H+ + Succinylbenzoyl-CoA -> H2O + 1,4-Dihydroxy-2-naphthoyl-CoA  (cytosol)
   Genes: peg.973

7. rxn04673, EC 2.5.1.-
   1-4-Dihydroxy-2-naphthoate + Phytyl diphosphate -> CO2 + PPi + H+ + Demethylphylloquinone  (cytosol)
   Genes: peg.969

8. rxn04674, EC 2.1.1.-
   S-Adenosyl-L-methionine + Demethylphylloquinone -> S-Adenosyl-homocysteine + H+ + Vitamin K1  (cytosol)
   Genes: (peg.235) or (peg.1398)

Genes: peg.2652, peg.235, peg.1398, peg.1703, peg.971, peg.972, peg.973, peg.969, peg.1704